One subsystem of ARA (lmarmiesse/TIMViz), a genome-scale metabolic model of Arabidopsis thaliana: 5 reactions and 9 genes.

- ammonia + H2O + 2 ATP + CO2 => 2 H+ + carbamoyl-phosphate + 2 ADP + pI in the cytosol. 6.3.4.16-RXN, encoded by CARB or CARA.
- carbamoyl-phosphate + L-ornithine <=> H+ + L-citrulline + pI in the cytosol. ORNCARBAMTRANSFER-RXN (EC 2.1.3.3), encoded by unknown gene or OTC or unknown gene or OTC or unknown gene or OTC or unknown gene or OTC or unknown gene or OTC or unknown gene or OTC.
- ATP + L-citrulline + L-aspartate => H+ + L-arginino-succinate + diphosphate + AMP in the cytosol. ARGSUCCINSYN-RXN (EC 6.3.4.5), encoded by AT4G24830 or GQT-28 or AT4G24830 or GQT-28 or AT4G24830 or GQT-28 or AT4G24830 or GQT-28.
- L-arginino-succinate => L-arginine + fumarate in the cytosol. ARGSUCCINLYA-RXN (EC 4.3.2.1), encoded by AT5G10920 or unknown gene or AT5G10920 or unknown gene or AT5G10920 or unknown gene or AT5G10920 or unknown gene.
- H2O + L-arginine => L-ornithine + urea in the cytosol. ARGINASE-RXN (EC 3.5.3.1), encoded by GQT-447 or ARGAH2 or ARGAH1 or GQT-447 or ARGAH2 or ARGAH1 or GQT-447 or ARGAH2 or ARGAH1 or GQT-447 or ARGAH2 or ARGAH1 or GQT-447 or ARGAH2 or ARGAH1.

Genes: CARB, CARA, AT4G24830, GQT-28, GQT-447, ARGAH2, ARGAH1, AT5G10920, OTC

Subsystem: urea cycle